Benzoate degradation - Pseudomonas aeruginosa PAO1-VE13
KEGG pathway paev00362
Organism: Pseudomonas aeruginosa PAO1-VE13 (Prokaryotes > Bacteria > other Gammaproteobacteria > Pseudomonas)
The steps and any description are KEGG's general ones. This genome's genes are matched to them by orthology.
Class: Metabolism > Xenobiotics biodegradation and metabolism

Catechol ortho-cleavage, catechol => 3-oxoadipate (module M00568, complete in this genome):
Step 1: Catechol => cis,cis-Muconate. Catechol + Oxygen <=> cis,cis-Muconate (R00817, EC 1.13.11.1). Catalysed by catechol 1,2-dioxygenase: catA (N297_2578).
Step 2: cis,cis-Muconate <=> (S)-5-Oxo-2,5-dihydrofuran-2-acetate (R06989, EC 5.5.1.1). Catalysed by muconate cycloisomerase: catB (N297_2580).
Step 3: (S)-5-Oxo-2,5-dihydrofuran-2-acetate <=> 2-Oxo-2,3-dihydrofuran-5-acetate (R06990, EC 5.3.3.4). Catalysed by muconolactone D-isomerase: catC (N297_2579).
Step 4: 2-Oxo-2,3-dihydrofuran-5-acetate => 3-Oxoadipate. 2-Oxo-2,3-dihydrofuran-5-acetate + H2O <=> 3-Oxoadipate (R02991, EC 3.1.1.24). Catalysed by 3-oxoadipate enol-lactonase: pcaD (N297_237), N297_3338, pcaD (N297_492).

Further reactions:
- Cyclohexane-1-carboxylate => trans-4-Hydroxycyclohexanecarboxylate. Cyclohexane-1-carboxylate + 2 Reduced ferredoxin + Oxygen + 2 H+ <=> trans-4-Hydroxycyclohexanecarboxylate + 2 Oxidized ferredoxin + H2O (R13327, EC 1.14.15.40). Catalysed by ferredoxin, 2Fe-2S: fdx (N297_3934).
- 3-Oxoadipyl-CoA => Succinyl-CoA + Acetyl-CoA. Succinyl-CoA + Acetyl-CoA <=> CoA + 3-Oxoadipyl-CoA (R00829, EC 2.3.1.16, 2.3.1.174). Catalysed by acetyl-CoA acyltransferase: N297_3044, fadA (N297_3119), N297_3577; 3-oxoadipyl-CoA thiolase: pcaF (N297_234).
- 3,4-Dihydroxybenzoate => 3-Carboxy-cis,cis-muconate. 3,4-Dihydroxybenzoate + Oxygen <=> 3-Carboxy-cis,cis-muconate (R01631, EC 1.13.11.3). Catalysed by protocatechuate 3,4-dioxygenase, alpha subunit: pcaG (N297_160); protocatechuate 3,4-dioxygenase, beta subunit: pcaH (N297_159).
- 3-Carboxy-cis,cis-muconate => 2-Carboxy-2,5-dihydro-5-oxofuran-2-acetate. 2-Carboxy-2,5-dihydro-5-oxofuran-2-acetate <=> 3-Carboxy-cis,cis-muconate (R03307, EC 5.5.1.2). Catalysed by 3-carboxy-cis,cis-muconate cycloisomerase: pcaB (N297_236).
- 2-Carboxy-2,5-dihydro-5-oxofuran-2-acetate <=> 2-Oxo-2,3-dihydrofuran-5-acetate. 2-Carboxy-2,5-dihydro-5-oxofuran-2-acetate <=> 2-Oxo-2,3-dihydrofuran-5-acetate + CO2 (R03470, EC 4.1.1.44). Catalysed by 4-carboxymuconolactone decarboxylase: pcaC (N297_238), N297_4632.
- 4-Hydroxybenzoate <=> 3,4-Dihydroxybenzoate. 4-Hydroxybenzoate + Oxygen + NADPH + H+ <=> 3,4-Dihydroxybenzoate + NADP+ + H2O (R01298, EC 1.14.13.2). Catalysed by p-hydroxybenzoate 3-monooxygenase: pobA (N297_253).
- 4-Hydroxybenzoyl-CoA => 4-Hydroxybenzoate. 4-Hydroxybenzoyl-CoA + H2O <=> 4-Hydroxybenzoate + CoA (R01301, EC 3.1.2.23). Catalysed by 4-hydroxybenzoyl-CoA thioesterase: ybgC (N297_1002).
- 3-Hydroxypimeloyl-CoA => 3-Oxopimeloyl-CoA. 3-Hydroxypimeloyl-CoA + NAD+ <=> 3-Oxopimeloyl-CoA + NADH + H+ (R05305, EC 1.1.1.35). Catalysed by 3-hydroxyacyl-CoA dehydrogenase / enoyl-CoA hydratase / 3-hydroxybutyryl-CoA epimerase: N297_1785; 3-hydroxyacyl-CoA dehydrogenase / enoyl-CoA hydratase / 3-hydroxybutyryl-CoA epimerase / enoyl-CoA isomerase: fadB (N297_3120).
- 3-Oxopimeloyl-CoA => Glutaryl-CoA. 3-Oxopimeloyl-CoA + CoA <=> Glutaryl-CoA + Acetyl-CoA (R05586, EC 2.3.1.16). Catalysed by acetyl-CoA acyltransferase: N297_3044, fadA, N297_3577.
- Glutaryl-CoA => Crotonoyl-CoA. Glutaryl-CoA + Electron-transferring flavoprotein <=> Crotonoyl-CoA + Reduced electron-transferring flavoprotein + CO2 (R02488, EC 1.3.8.6). Catalysed by glutaryl-CoA dehydrogenase: N297_457.
- Crotonoyl-CoA => (S)-3-Hydroxybutanoyl-CoA. (S)-3-Hydroxybutanoyl-CoA <=> Crotonoyl-CoA + H2O (R03026, EC 4.2.1.17). Catalysed by enoyl-CoA hydratase: N297_1674, N297_3715; 3-hydroxyacyl-CoA dehydrogenase / enoyl-CoA hydratase / 3-hydroxybutyryl-CoA epimerase: N297_1785; 3-hydroxyacyl-CoA dehydrogenase / enoyl-CoA hydratase / 3-hydroxybutyryl-CoA epimerase / enoyl-CoA isomerase: fadB.
- (S)-3-Hydroxybutanoyl-CoA => Acetoacetyl-CoA. (S)-3-Hydroxybutanoyl-CoA + NADP+ <=> Acetoacetyl-CoA + NADPH + H+ (R01976, EC 1.1.1.157). Catalysed by 3-hydroxybutyryl-CoA dehydrogenase: N297_1673, N297_3714.
- Acetoacetyl-CoA => Acetyl-CoA. 2 Acetyl-CoA <=> CoA + Acetoacetyl-CoA (R00238, EC 2.3.1.16, 2.3.1.9). Catalysed by acetyl-CoA C-acetyltransferase: N297_1784, N297_2064, N297_2626, N297_4054, N297_4951; acetyl-CoA acyltransferase: N297_3044, fadA, N297_3577.
- Benzoate => (1R,6S)-1,6-Dihydroxycyclohexa-2,4-diene-1-carboxylate. Benzoate + NADH + H+ + Oxygen <=> (1R,6S)-1,6-Dihydroxycyclohexa-2,4-diene-1-carboxylate + NAD+ (R05621, EC 1.14.12.10). Catalysed by benzoate/toluate 1,2-dioxygenase subunit alpha: benA (N297_2589); benzoate/toluate 1,2-dioxygenase subunit beta: benB (N297_2588); benzoate/toluate 1,2-dioxygenase reductase component: N297_2587.
- (1R,6S)-1,6-Dihydroxycyclohexa-2,4-diene-1-carboxylate => Catechol. (1R,6S)-1,6-Dihydroxycyclohexa-2,4-diene-1-carboxylate + NAD+ <=> Catechol + NADH + CO2 + H+ (R00813, EC 1.3.1.25). Catalysed by dihydroxycyclohexadiene carboxylate dehydrogenase: N297_2586.
- Benzoate => (1R,6S)-1,6-Dihydroxycyclohexa-2,4-diene-1-carboxylate. Benzoate + NADPH + H+ + Oxygen <=> (1R,6S)-1,6-Dihydroxycyclohexa-2,4-diene-1-carboxylate + NADP+ (R05622, EC 1.14.12.10). Catalysed by benzoate/toluate 1,2-dioxygenase subunit alpha: benA; benzoate/toluate 1,2-dioxygenase subunit beta: benB; benzoate/toluate 1,2-dioxygenase reductase component: N297_2587.

Modules complete in this genome:
- Benzoate degradation, benzoate => catechol / methylbenzoate => methylcatechol (M00551)
- Catechol ortho-cleavage, catechol => 3-oxoadipate (M00568)
